One subsystem of NtL1_transposed_filled_constrained (YahyaFarooqi/AntiGEM), a genome-scale metabolic model of Bacillus subtilis subsp. subtilis str. 168: 5 reactions and 4 genes.
The model file names no subsystems; reactions are grouped by the subsystem or pathway that their identifiers have in BiGG, VMH, KEGG or MetaCyc, so a group may be only a fragment of its pathway.

1. Glycerol kinase, EC 2.7.1.30
   ATP + Glycerol -> ADP + Glycerol 3-phosphate + H+  (cytosol)
   Genes: glpK [BSU09290]

2. Deoxyribose-phosphate aldolase, EC 4.1.2.4
   Acetaldehyde + Glyceraldehyde 3-phosphate -> 2-Deoxy-D-ribose 5-phosphate  (cytosol)
   Genes: deoC [BSU39420]

3. Phosphopentomutase 2 (deoxyribose), EC 5.4.2.7
   2-Deoxy-D-ribose 5-phosphate -> 2-Deoxy-D-ribose 1-phosphate  (cytosol)
   Genes: deoB [BSU23500]

4. Phosphopentomutase, EC 5.4.2.7, 5.4.2.2
   Alpha-D-Ribose 5-phosphate -> Alpha-D-Ribose 1-phosphate  (cytosol)
   Genes: deoB [BSU23500]

5. Phosphoglucomutase, EC 5.4.2.2, 5.4.2.8, 5.4.2.5
   D-Glucose 6-phosphate -> D-Glucose 1-phosphate  (cytosol)
   Genes: glmM [BSU01770]

Subsystem: Alternate Carbon Metabolism